# Cardiolipin Biosynthesis CL(13:0/i-19:0/22:0/24:0) (SMP0198573)

Organism: Homo sapiens
Category: Metabolite Pathway / Metabolic

## Description
Cardiolipin (CL) is an important component of the inner mitochondrial membrane where it constitutes about 20% of the total lipid composition. It is essential for the optimal function of numerous enzymes that are involved in mitochondrial energy metabolism (Wikipedia). Cardiolipin biosynthesis occurs mainly in the mitochondria, but there also exists an alternative synthesis route for CDP-diacylglycerol that takes place in the endoplasmic reticulum. This second route may supplement this pathway. All membrane-localized enzymes are coloured dark green in the image. First, dihydroxyacetone phosphate (or glycerone phosphate) from glycolysis is used by the cytosolic enzyme glycerol-3-phosphate dehydrogenase [NAD(+)] to synthesize sn-glycerol 3-phosphate. Second, the mitochondrial outer membrane enzyme glycerol-3-phosphate acyltransferase esterifies an acyl-group to the sn-1 position of sn-glycerol 3-phosphate to form 1-acyl-sn-glycerol 3-phosphate (lysophosphatidic acid or LPA). Third, the enzyme 1-acyl-sn-glycerol-3-phosphate acyltransferase converts LPA into phosphatidic acid (PA or 1,2-diacyl-sn-glycerol 3-phosphate) by esterifying an acyl-group to the sn-2 position of the glycerol backbone. PA is then transferred to the inner mitochondrial membrane to continue cardiolipin synthesis. Fourth, magnesium-dependent phosphatidate cytidylyltransferase catalyzes the conversion of PA into CDP-diacylglycerol. Fifth, CDP-diacylglycerol--glycerol-3-phosphate 3-phosphatidyltransferase synthesizes phosphatidylglycerophosphate (PGP). Sixth, phosphatidylglycerophosphatase and protein-tyrosine phosphatase dephosphorylates PGP to form phosphatidylglycerol (PG). Last, cardiolipin synthase catalyzes the synthesis of cardiolipin by transferring a phosphatidyl group from a second CDP-diacylglycerol to PG. It requires a divalent metal cation cofactor.

## Reactions among these elements
1. Dihydroxyacetone phosphate + NADH => Glycerol 3-phosphate + NAD; catalyst: Glycerol-3-phosphate dehydrogenase [NAD(+)], cytoplasmic (GPD1)

## Proteins
Glycerol-3-phosphate dehydrogenase [NAD(+)], cytoplasmic (GPD1, P21695); 1-Acyl-sn-glycerol-3-phosphate acyltransferase epsilon (AGPAT5, Q9NUQ2); Phosphatidate cytidylyltransferase 2 (CDS2, O95674); CDP-diacylglycerol--glycerol-3-phosphate 3-phosphatidyltransferase, mitochondrial (PGS1, Q32NB8); Phosphatidylglycerophosphatase and protein-tyrosine phosphatase 1 (PTPMT1, Q8WUK0); Cardiolipin synthase (CRLS1, Q9UJA2); Glycerol-3-phosphate acyltransferase

## Genes in the diagram
GPAM

## Metabolites
CDP-DG(22:0/24:0); Coenzyme A; Cytidine monophosphate; Cytidine triphosphate; Dihydroxyacetone phosphate; Glycerol 3-phosphate; Hydrogen Ion; Isononadecanoyl-CoA; NAD; NADH; PG(16:0/16:0); Phosphate; Pyrophosphate; Tridecanoyl-CoA; Water

## References
PMID 16678169, PMID 21173190, PMID 22409430, PMID 16460752, PMID 24549054, PMID 7772607, PMID 14702039, PMID 17974005